De Novo Triacylglycerol Biosynthesis TG(15:0/18:1(11Z)/22:6(4Z,7Z,10Z,13Z,16Z,19Z)) (SMP0088878, PW089897)

Organism: Rattus norvegicus
Category: Metabolic

Description:
A triglyceride (TG, triacylglycerol, TAG, or triacylglyceride) is an ester derived from glycerol and three fatty acids. Triglycerides are the main constituents of body fat in humans and other animals, as well as vegetable fat. They are also present in the blood to enable the bidirectional transference of adipose fat and blood glucose from the liver, and are a major component of human skin oils (Wikipedia). De novo biosynthesis of triglycerides is also known as the phosphatidic acid pathway, and it is mainly associated with the liver and adipose tissue. All membrane-localized enzymes are coloured dark green in the image. First, dihydroxyacetone phosphate (or glycerone phosphate) from glycolysis is used by the cytosolic enzyme glycerol-3-phosphate dehydrogenase [NAD(+)] to synthesize sn-glycerol 3-phosphate. Second, the mitochondrial outer membrane enzyme glycerol-3-phosphate acyltransferase esterifies an acyl-group to the sn-1 position of sn-glycerol 3-phosphate to form 1-acyl-sn-glycerol 3-phosphate (lysophosphatidic acid or LPA). The next three steps are localized to the endoplasmic reticulum membrane. The enzyme 1-acyl-sn-glycerol-3-phosphate acyltransferase converts LPA into phosphatidic acid (1,2-diacyl-sn-glycerol 3-phosphate) by esterifying an acyl-group to the sn-2 position of the glycerol backbone. Next, magnesium-dependent phosphatidate phosphatase catalyzes the conversion of phosphatidic acid into diacylglycerol. Last, the enzyme diacylglycerol O-acyltransferase synthesizes triacylglycerol from diacylglycerol and a fatty acyl-CoA.

Steps:
1. NADH + Dihydroxyacetone phosphate + Hydrogen Ion => NAD + Glycerol 3-phosphate; catalysed by Glycerol-3-phosphate dehydrogenase [NAD(+)], cytoplasmic (Gpd1l)
2. Pentadecanoyl-CoA + Glycerol 3-phosphate => Coenzyme A + LPA(15:0/0:0); catalysed by Glycerol-3-phosphate acyltransferase 2, mitochondrial (Gpat2)
3. Transport: LPA(15:0/0:0) [Mitochondrial Outer Membrane] => LPA(15:0/0:0) [Endoplasmic Reticulum Membrane]
4. LPA(15:0/0:0) + cis-Vaccenoyl-CoA => Coenzyme A + PA(15:0/18:1(11Z)); catalysed by 1-acylglycerol-3-phosphate O-acyltransferase 1
5. Water + PA(15:0/18:1(11Z)) => DG(15:0/18:1(11Z)/0:0) + Phosphate; catalysed by Lipin 2
6. DG(15:0/18:1(11Z)/0:0) + Docosahexaenoyl-CoA => Coenzyme A + TG(15:0/18:1(11Z)/22:6(4Z,7Z,10Z,13Z,16Z,19Z)); catalysed by Diacylglycerol O-acyltransferase (Dgat1)

Linked pathways:
Glycolysis via Dihydroxyacetone phosphate

Proteins:
Glycerol-3-phosphate dehydrogenase [NAD(+)] (Gpd1l, D3ZAP9); Glycerol-3-phosphate acyltransferase 2, mitochondrial (Gpat2, D3ZI76); 1-acylglycerol-3-phosphate O-acyltransferase 1; Lipin 2; Diacylglycerol O-acyltransferase 1 (Dgat1, Q9ERM3)

Metabolites:
Coenzyme A; DG(15:0/18:1(11Z)/0:0); Dihydroxyacetone phosphate; Docosahexaenoyl-CoA; Glycerol 3-phosphate; Hydrogen Ion; LPA(15:0/0:0); NAD; NADH; PA(15:0/18:1(11Z)); Pentadecanoyl-CoA; Phosphate; TG(15:0/18:1(11Z)/22:6(4Z,7Z,10Z,13Z,16Z,19Z)); Water; cis-Vaccenoyl-CoA